One subsystem of Path2Models BMID000000142258, a genome-scale metabolic model of Thermoanaerobacterium thermosaccharolyticum M0795: 1 reaction and 1 gene.
The model assigns no subsystems; reactions are grouped by the KEGG pathway of their KEGG reaction, so a group may be only a fragment of its pathway. Arrows are two-way because the pipeline did not curate directions.

- H(+) + NADH(2-) + 3-oxoadipyl-CoA(5-) <=> 3-hydroxyadipyl-CoA + NAD(+) in the intracellular. (S)-3-hydroxyacyl-CoA:NAD+ oxidoreductase (EC 1.1.1.157, 1.1.1.35), encoded by Thethe_01664.

Subsystem: Caprolactam degradation